# Chloroalkane and chloroalkene degradation - Staphylococcus aureus subsp. aureus ED98
KEGG pathway sad00625
Organism: Staphylococcus aureus subsp. aureus ED98 (Prokaryotes > Bacteria > Bacilli > Staphylococcus)
The steps and any description are KEGG's general ones. This genome's genes are matched to them by orthology.
Class: Metabolism > Xenobiotics biodegradation and metabolism

Reactions
Chloroacetaldehyde => Chloroacetic acid. Chloroacetaldehyde + NAD+ + H2O <=> Chloroacetic acid + NADH + H+ (R05286, EC 1.2.1.3). Catalysed by aldehyde dehydrogenase (NAD+): aldA1 (SAAV_0135), SAAV_2177.
trans-3-Chloro-2-propene-1-ol => trans-3-Chloroallyl aldehyde. trans-3-Chloro-2-propene-1-ol + NAD+ <=> trans-3-Chloroallyl aldehyde + NADH + H+ (R05233, EC 1.1.1.1). Catalysed by acetaldehyde dehydrogenase / alcohol dehydrogenase: SAAV_0116; alcohol dehydrogenase, propanol-preferring: adhP (SAAV_0569).
trans-3-Chloroallyl aldehyde => trans-3-Chloroacrylic acid. trans-3-Chloroallyl aldehyde + H2O <=> trans-3-Chloroacrylic acid + 2 H+ (R05237, EC 1.2.1.3). Catalysed by aldehyde dehydrogenase (NAD+): aldA1, SAAV_2177.
cis-3-Chloro-2-propene-1-ol => cis-3-Chloroallyl aldehyde. cis-3-Chloro-2-propene-1-ol + NAD+ <=> cis-3-Chloroallyl aldehyde + NADH + H+ (R05234, EC 1.1.1.1). Catalysed by acetaldehyde dehydrogenase / alcohol dehydrogenase: SAAV_0116; alcohol dehydrogenase, propanol-preferring: adhP.
cis-3-Chloroallyl aldehyde => cis-3-Chloroacrylic acid. cis-3-Chloroallyl aldehyde + H2O <=> cis-3-Chloroacrylic acid + 2 H+ (R05238, EC 1.2.1.3). Catalysed by aldehyde dehydrogenase (NAD+): aldA1, SAAV_2177.
